One subsystem of KBase model GCF_000968195.1, a genome-scale metabolic model of Xenorhabdus doucetiae: 3 reactions and 3 genes.
The model file names no subsystems; reactions are grouped by the subsystem or pathway that their identifiers have in BiGG, VMH, KEGG or MetaCyc, so a group may be only a fragment of its pathway.

reaction | equation | compartment | EC | gene rule | PMID
(S)-3-Hydroxybutanoyl-CoA:NADP+ oxidoreductase | NADP + (S)-3-Hydroxybutyryl-CoA <-> NADPH + H+ + Acetoacetyl-CoA | cytosol | 1.1.1.157 | XDD1_RS08260 | -
4-Carboxymethylbut-3-en-4-olide enol-lactonohydrolase | H2O + 3-oxoadipate-enol-lactone -> H+ + 3-Oxoadipate | cytosol | 3.1.1.24 | XDD1_RS04880 | -
4-oxalocrotonate tautomerase | 2-Hydroxymuconate -> 4-Oxalocrotonate | cytosol | 5.3.2.-, 5.3.2.6 | XDD1_RS17445 | -

Genes: XDD1_RS08260, XDD1_RS04880, XDD1_RS17445

Subsystem: Benzoate degradation